One subsystem of Model Exported from COBRA Toolbox (emilpaulitz/PCM), a genome-scale metabolic model of Arabidopsis thaliana: 39 reactions and 21 genes.

1. D-Fructose-1,6-bisphosphate 1-phosphohydrolase, EC 3.1.3.11
   H2O, water + Fructose 1,6-bisphosphate + 5.018 prot_P25851 => Orthophosphate + 2 H+, proton + D-Fructose 6-phosphate  (chloroplast)
   Genes: HCEF1

2. D-glyceraldehyde-3-phosphate:NADP+ oxidoreductase (phosphorylating), EC 1.2.1.13, 1.2.1.59
   NADPH + H+, proton + 3-Phospho-D-glyceroyl phosphate + 0.0284056 prot_Q9LPW0 => NADP+ + Orthophosphate + Glyceraldehyde 3-phosphate  (chloroplast)
   Genes: GAPA-2

3. D-glyceraldehyde-3-phosphate aldose-ketose-isomerase, EC 5.3.1.1
   Glyceraldehyde 3-phosphate + 0.00274697 prot_Q9SKP6 => glycerone phosphate  (chloroplast)
   Genes: TIM

4. D-glyceraldehyde-3-phosphate aldose-ketose-isomerase (reversible), EC 5.3.1.1
   glycerone phosphate + 0.00857665 prot_Q9SKP6 => Glyceraldehyde 3-phosphate  (chloroplast)
   Genes: TIM

5. D-Fructose 6-phosphate:D-glyceraldehyde-3-phosphate glycolaldehyde transferase, EC 2.2.1.1
   D-Fructose 6-phosphate + Glyceraldehyde 3-phosphate + 0.0020813 prot_F4IW47 => 2 H+, proton + Xylulose 5-phosphate + Erythrose 4-phosphate  (chloroplast)
   Genes: AT2G45290

6. D-glyceraldehyde-3-phosphate:NADP+ oxidoreductase (phosphorylating), EC 1.2.1.13, 1.2.1.59
   NADPH + H+, proton + 3-Phospho-D-glyceroyl phosphate + 0.00281689 prot_P25856 => NADP+ + Orthophosphate + Glyceraldehyde 3-phosphate  (chloroplast)
   Genes: GAPA

7. D-Fructose 6-phosphate:D-glyceraldehyde-3-phosphate glycolaldehyde transferase, EC 2.2.1.1
   D-Fructose 6-phosphate + Glyceraldehyde 3-phosphate + 0.20825 prot_Q8RWV0 => 2 H+, proton + Xylulose 5-phosphate + Erythrose 4-phosphate  (chloroplast)
   Genes: AT3G60750

8. D-glyceraldehyde-3-phosphate:NADP+ oxidoreductase (phosphorylating), EC 1.2.1.13, 1.2.1.59
   NADPH + H+, proton + 3-Phospho-D-glyceroyl phosphate + 0.0315964 prot_P25857 + 0.0284056 prot_Q9LPW0 => NADP+ + Orthophosphate + Glyceraldehyde 3-phosphate  (chloroplast)
   Genes: GAPA-2 and GAPB

9. D-fructose-1,6-bisphosphate D-glyceraldehyde-3-phosphate-lyase (glycerone-phosphate-forming) (reversible), EC 4.1.2.13
   4 H+, proton + glycerone phosphate + Glyceraldehyde 3-phosphate + 1.46969 prot_Q9ZU52 => Fructose 1,6-bisphosphate  (chloroplast)
   Genes: PDE345

10. D-fructose-1,6-bisphosphate D-glyceraldehyde-3-phosphate-lyase (glycerone-phosphate-forming), EC 4.1.2.13
   Fructose 1,6-bisphosphate + 0.182287 prot_Q9ZU52 => 4 H+, proton + glycerone phosphate + Glyceraldehyde 3-phosphate  (chloroplast)
   Genes: PDE345

11. D-glyceraldehyde-3-phosphate:NADP+ oxidoreductase (phosphorylating), EC 1.2.1.13, 1.2.1.59
   NADPH + H+, proton + 3-Phospho-D-glyceroyl phosphate + 0.0281689 prot_P25856 + 0.0284056 prot_Q9LPW0 => NADP+ + Orthophosphate + Glyceraldehyde 3-phosphate  (chloroplast)
   Genes: GAPA-2 and GAPA

12. D-fructose-1,6-bisphosphate D-glyceraldehyde-3-phosphate-lyase (glycerone-phosphate-forming) (reversible), EC 4.1.2.13
   4 H+, proton + glycerone phosphate + Glyceraldehyde 3-phosphate + 1.49066 prot_Q9SJU4 => Fructose 1,6-bisphosphate  (chloroplast)
   Genes: FBA1

13. D-fructose-1,6-bisphosphate D-glyceraldehyde-3-phosphate-lyase (glycerone-phosphate-forming), EC 4.1.2.13
   Fructose 1,6-bisphosphate + 0.184888 prot_Q9SJU4 => 4 H+, proton + glycerone phosphate + Glyceraldehyde 3-phosphate  (chloroplast)
   Genes: FBA1

14. D-glyceraldehyde-3-phosphate:NADP+ oxidoreductase (phosphorylating), EC 1.2.1.13, 1.2.1.59
   NADPH + H+, proton + 3-Phospho-D-glyceroyl phosphate + 0.0281689 prot_P25856 + 0.0315964 prot_P25857 => NADP+ + Orthophosphate + Glyceraldehyde 3-phosphate  (chloroplast)
   Genes: GAPB and GAPA

15. D-fructose-1,6-bisphosphate D-glyceraldehyde-3-phosphate-lyase (glycerone-phosphate-forming) (reversible), EC 4.1.2.13
   4 H+, proton + glycerone phosphate + Glyceraldehyde 3-phosphate + 1.49264 prot_Q944G9 => Fructose 1,6-bisphosphate  (chloroplast)
   Genes: FBA2

16. D-fructose-1,6-bisphosphate D-glyceraldehyde-3-phosphate-lyase (glycerone-phosphate-forming), EC 4.1.2.13
   Fructose 1,6-bisphosphate + 0.185134 prot_Q944G9 => 4 H+, proton + glycerone phosphate + Glyceraldehyde 3-phosphate  (chloroplast)
   Genes: FBA2

17. D-Fructose 6-phosphate:D-glyceraldehyde-3-phosphate glycolaldehyde transferase (reversible), EC 2.2.1.1
   2 H+, proton + Xylulose 5-phosphate + Erythrose 4-phosphate + 0.20813 prot_F4IW47 => D-Fructose 6-phosphate + Glyceraldehyde 3-phosphate  (chloroplast)
   Genes: AT2G45290

18. D-Fructose 6-phosphate:D-glyceraldehyde-3-phosphate glycolaldehyde transferase (reversible), EC 2.2.1.1
   2 H+, proton + Xylulose 5-phosphate + Erythrose 4-phosphate + 0.20825 prot_Q8RWV0 => D-Fructose 6-phosphate + Glyceraldehyde 3-phosphate  (chloroplast)
   Genes: AT3G60750

19. sedoheptulose 1,7-bisphosphate D-glyceraldehyde-3-phosphate-lyase (reversible), EC 4.1.2.13
   glycerone phosphate + Erythrose 4-phosphate + 0.0146969 prot_Q9ZU52 => Sedoheptulose 1,7-bisphosphate  (chloroplast)
   Genes: PDE345

20. sedoheptulose 1,7-bisphosphate D-glyceraldehyde-3-phosphate-lyase, EC 4.1.2.13
   Sedoheptulose 1,7-bisphosphate + 3919.17 prot_Q9ZU52 => glycerone phosphate + Erythrose 4-phosphate  (chloroplast)
   Genes: PDE345

21. sedoheptulose 1,7-bisphosphate D-glyceraldehyde-3-phosphate-lyase (reversible), EC 4.1.2.13
   glycerone phosphate + Erythrose 4-phosphate + 1.49066 prot_Q9SJU4 => Sedoheptulose 1,7-bisphosphate  (chloroplast)
   Genes: FBA1

22. sedoheptulose 1,7-bisphosphate D-glyceraldehyde-3-phosphate-lyase, EC 4.1.2.13
   Sedoheptulose 1,7-bisphosphate + 3975.09 prot_Q9SJU4 => glycerone phosphate + Erythrose 4-phosphate  (chloroplast)
   Genes: FBA1

23. sedoheptulose 1,7-bisphosphate D-glyceraldehyde-3-phosphate-lyase (reversible), EC 4.1.2.13
   glycerone phosphate + Erythrose 4-phosphate + 1.49264 prot_Q944G9 => Sedoheptulose 1,7-bisphosphate  (chloroplast)
   Genes: FBA2

24. sedoheptulose 1,7-bisphosphate D-glyceraldehyde-3-phosphate-lyase, EC 4.1.2.13
   Sedoheptulose 1,7-bisphosphate + 3980.37 prot_Q944G9 => glycerone phosphate + Erythrose 4-phosphate  (chloroplast)
   Genes: FBA2

25. Sedoheptulose 1,7-bisphosphate 1-phosphohydrolase, EC 3.1.3.11, 3.1.3.37
   H2O, water + Sedoheptulose 1,7-bisphosphate + 2.9869 prot_P25851 => Orthophosphate + Sedoheptulose 7-phosphate  (chloroplast)
   Genes: HCEF1

26. Sedoheptulose 1,7-bisphosphate 1-phosphohydrolase, EC 3.1.3.11, 3.1.3.37
   H2O, water + Sedoheptulose 1,7-bisphosphate + 0.0280516 prot_P46283 => Orthophosphate + Sedoheptulose 7-phosphate  (chloroplast)
   Genes: SBPASE

27. D-Ribulose-5-phosphate 3-epimerase (reversible), EC 5.1.3.1
   Xylulose 5-phosphate + 0.00117406 prot_Q9SAU2 => Ribulose 5-phosphate  (chloroplast)
   Genes: RPE

28. D-Ribulose-5-phosphate 3-epimerase, EC 5.1.3.1
   Ribulose 5-phosphate + 0.00117406 prot_Q9SAU2 => Xylulose 5-phosphate  (chloroplast)
   Genes: RPE

29. Ru5P kinase, EC 2.7.1.19
   Adenosine 5-triphosphate + Ribulose 5-phosphate + 0.0200831 prot_P25697 => Adenosine 5-diphosphate + H+, proton + Ribulose 1,5-bisphosphate  (chloroplast)
   Genes: PRK
   KEGG R01523

30. ATP:3-phospho-D-glycerate 1-phosphotransferase (reversible), EC 2.7.2.3
   Adenosine 5-diphosphate + 3-Phospho-D-glyceroyl phosphate + 0.00526849 prot_P50318 => Adenosine 5-triphosphate + 3-Phosphoglycerate  (chloroplast)
   Genes: AT1G56190

31. ATP:3-phospho-D-glycerate 1-phosphotransferase, EC 2.7.2.3
   Adenosine 5-triphosphate + 3-Phosphoglycerate + 0.163777 prot_P50318 => Adenosine 5-diphosphate + 3-Phospho-D-glyceroyl phosphate  (chloroplast)
   Genes: AT1G56190

32. ATP:3-phospho-D-glycerate 1-phosphotransferase (reversible), EC 2.7.2.3
   Adenosine 5-diphosphate + 3-Phospho-D-glyceroyl phosphate + 0.00444487 prot_Q9SAJ4 => Adenosine 5-triphosphate + 3-Phosphoglycerate  (chloroplast)
   Genes: PGK

33. ATP:3-phospho-D-glycerate 1-phosphotransferase, EC 2.7.2.3
   Adenosine 5-triphosphate + 3-Phosphoglycerate + 0.00138174 prot_Q9SAJ4 => Adenosine 5-diphosphate + 3-Phospho-D-glyceroyl phosphate  (chloroplast)
   Genes: PGK

34. ATP:3-phospho-D-glycerate 1-phosphotransferase (reversible), EC 2.7.2.3
   Adenosine 5-diphosphate + 3-Phospho-D-glyceroyl phosphate + 0.00528675 prot_Q9LD57 => Adenosine 5-triphosphate + 3-Phosphoglycerate  (chloroplast)
   Genes: PGK1

35. ATP:3-phospho-D-glycerate 1-phosphotransferase, EC 2.7.2.3
   Adenosine 5-triphosphate + 3-Phosphoglycerate + 0.164345 prot_Q9LD57 => Adenosine 5-diphosphate + 3-Phospho-D-glyceroyl phosphate  (chloroplast)
   Genes: PGK1

36. RuBisCO, EC 4.1.1.39
   H2O, water + Ribulose 1,5-bisphosphate + CO2, carbon dioxide + 3.58774 prot_O03042 + 1.36965 prot_P10795 => 2 H+, proton + 2 3-Phosphoglycerate + rubisco carboxylation/oxygenation constraint  (chloroplast)
   Genes: rbcL and RBCS1A
   KEGG R00024

37. RuBisCO, EC 4.1.1.39
   H2O, water + Ribulose 1,5-bisphosphate + CO2, carbon dioxide + 3.58774 prot_O03042 + 1.37425 prot_P10798 => 2 H+, proton + 2 3-Phosphoglycerate + rubisco carboxylation/oxygenation constraint  (chloroplast)
   Genes: rbcL and RBCS3B
   KEGG R00024

38. RuBisCO, EC 4.1.1.39
   H2O, water + Ribulose 1,5-bisphosphate + CO2, carbon dioxide + 3.58774 prot_O03042 + 1.37873 prot_P10797 => 2 H+, proton + 2 3-Phosphoglycerate + rubisco carboxylation/oxygenation constraint  (chloroplast)
   Genes: rbcL and RBCS2B
   KEGG R00024

39. RuBisCO, EC 4.1.1.39
   H2O, water + Ribulose 1,5-bisphosphate + CO2, carbon dioxide + 3.58774 prot_O03042 + 1.37439 prot_P10796 => 2 H+, proton + 2 3-Phosphoglycerate + rubisco carboxylation/oxygenation constraint  (chloroplast)
   Genes: rbcL and RBCS1B
   KEGG R00024

Genes: HCEF1, TIM, GAPA-2, GAPA, GAPB, AT2G45290, AT3G60750, PDE345, FBA1, FBA2, AT1G56190, PGK, PGK1, RPE, SBPASE, rbcL, RBCS1A, RBCS3B, RBCS2B, RBCS1B, PRK

Subsystem: MetaCyc:Calvin-Benson-Bassham cycle